Model Exported from COBRA Toolbox (emilpaulitz/PCM): Lightreactions
Organism: Arabidopsis thaliana
6 reactions and 54 genes.

reaction | equation | compartment | EC | gene rule | PMID
R01195: Ferredoxin:NADP+ oxidoreductase | NADP+ + H+, proton + 2 Reduced ferredoxin <=> NADPH + 2 Oxidized ferredoxin | chloroplast | 1.18.1.2 | FNR2 [At1g20020] and FNR1 [At5g66190] | -
PSI_h: photosystem I | Oxidized ferredoxin + Photon + Reduced plastocyanin => Reduced ferredoxin + Oxidized plastocyanin | chloroplast | 1.97.1.12 | (lcl_NC_042505.1_prot_YP_009646812.1_27 and lcl_NC_042505.1_prot_YP_009646813.1_28 and psaI [AtCg00510] and lcl_NC_042505.1_prot_YP_009646833.1_48 and lcl_NC_042505.1_prot_YP_009646861.1_76 and lcl_LVLJ01000840.1_prot_OAE32371.1_8599 and PSAO [At1g08380] and PSAK [At1g30380] and PSAF [At1g31330] and PSAH2 [At1g52230] and PSAG [At1g55670] and PSAE-2 [At2g20260] and PSI-P [At2g46820] and PSAL [At4g12800] and PSAN [At5g64040]) or (lcl_NC_042505.1_prot_YP_009646812.1_27 and lcl_NC_042505.1_prot_YP_009646813.1_28 and psaI [AtCg00510] and lcl_NC_042505.1_prot_YP_009646833.1_48 and lcl_NC_042505.1_prot_YP_009646861.1_76 and lcl_LVLJ01000840.1_prot_OAE32371.1_8599 and PSAO [At1g08380] and PSAK [At1g30380] and PSAF [At1g31330] and PSAG [At1g55670] and PSAE-2 [At2g20260] and PSI-P [At2g46820] and PSAH-1 [At3g16140] and PSAL [At4g12800] and PSAN [At5g64040]) or (lcl_NC_042505.1_prot_YP_009646812.1_27 and lcl_NC_042505.1_prot_YP_009646813.1_28 and psaI [AtCg00510] and lcl_NC_042505.1_prot_YP_009646833.1_48 and lcl_NC_042505.1_prot_YP_009646861.1_76 and lcl_LVLJ01000840.1_prot_OAE32371.1_8599 and PSAO [At1g08380] and PSAK [At1g30380] and PSAF [At1g31330] and PSAH2 [At1g52230] and PSAG [At1g55670] and PSI-P [At2g46820] and PSAL [At4g12800] and PSAE-1 [At4g28750] and PSAN [At5g64040]) or (lcl_NC_042505.1_prot_YP_009646812.1_27 and lcl_NC_042505.1_prot_YP_009646813.1_28 and psaI [AtCg00510] and lcl_NC_042505.1_prot_YP_009646833.1_48 and lcl_NC_042505.1_prot_YP_009646861.1_76 and PSAO [At1g08380] and PSAK [At1g30380] and PSAF [At1g31330] and PSAH2 [At1g52230] and PSAG [At1g55670] and PSAE-2 [At2g20260] and PSI-P [At2g46820] and lcl_LVLJ01000840.1_prot_OAE32371.1_8599 and PSAL [At4g12800] and PSAN [At5g64040]) or (lcl_NC_042505.1_prot_YP_009646812.1_27 and lcl_NC_042505.1_prot_YP_009646813.1_28 and psaI [AtCg00510] and lcl_NC_042505.1_prot_YP_009646833.1_48 and lcl_NC_042505.1_prot_YP_009646861.1_76 and lcl_LVLJ01000840.1_prot_OAE32371.1_8599 and PSAO [At1g08380] and PSAK [At1g30380] and PSAF [At1g31330] and PSAG [At1g55670] and PSI-P [At2g46820] and PSAH-1 [At3g16140] and PSAL [At4g12800] and PSAE-1 [At4g28750] and PSAN [At5g64040]) or (lcl_NC_042505.1_prot_YP_009646812.1_27 and lcl_NC_042505.1_prot_YP_009646813.1_28 and psaI [AtCg00510] and lcl_NC_042505.1_prot_YP_009646833.1_48 and lcl_NC_042505.1_prot_YP_009646861.1_76 and PSAO [At1g08380] and PSAK [At1g30380] and PSAF [At1g31330] and PSAG [At1g55670] and PSAE-2 [At2g20260] and PSI-P [At2g46820] and PSAH-1 [At3g16140] and lcl_LVLJ01000840.1_prot_OAE32371.1_8599 and PSAL [At4g12800] and PSAN [At5g64040]) or (lcl_NC_042505.1_prot_YP_009646812.1_27 and lcl_NC_042505.1_prot_YP_009646813.1_28 and psaI [AtCg00510] and lcl_NC_042505.1_prot_YP_009646833.1_48 and lcl_NC_042505.1_prot_YP_009646861.1_76 and PSAO [At1g08380] and PSAK [At1g30380] and PSAF [At1g31330] and PSAH2 [At1g52230] and PSAG [At1g55670] and PSI-P [At2g46820] and lcl_LVLJ01000840.1_prot_OAE32371.1_8599 and PSAL [At4g12800] and PSAE-1 [At4g28750] and PSAN [At5g64040]) or (lcl_NC_042505.1_prot_YP_009646812.1_27 and lcl_NC_042505.1_prot_YP_009646813.1_28 and psaI [AtCg00510] and lcl_NC_042505.1_prot_YP_009646833.1_48 and lcl_NC_042505.1_prot_YP_009646861.1_76 and PSAO [At1g08380] and PSAK [At1g30380] and PSAF [At1g31330] and PSAG [At1g55670] and PSI-P [At2g46820] and PSAH-1 [At3g16140] and lcl_LVLJ01000840.1_prot_OAE32371.1_8599 and PSAL [At4g12800] and PSAE-1 [At4g28750] and PSAN [At5g64040]) | -
NDH_h: ferredoxin---quinone oxidoreductase (H+-translocating); NDH-1L complex; 7.1.1.10 | 6 H+, proton [chloroplast] + 2 Reduced ferredoxin [chloroplast] + Plastoquinone-9 [chloroplast] => 2 Oxidized ferredoxin [chloroplast] + Plastoquinol-9 [chloroplast] + 4 H+, proton [thylakoidLumen] | several | 7.1.1.- | lcl_NC_042505.1_prot_YP_009646817.1_32 or lcl_NC_042505.1_prot_YP_009646866.1_81 | -
ATPase_h | Adenosine 5-diphosphate [chloroplast] + Orthophosphate [chloroplast] + 4 H+, proton [thylakoidLumen] <=> H2O, water [chloroplast] + Adenosine 5-triphosphate [chloroplast] + 3 H+, proton [chloroplast] | several | 3.6.3.14 | lcl_NC_042505.1_prot_YP_009646799.1_14 and atpF [AtCg00130] and lcl_NC_042505.1_prot_YP_009646797.1_12 and lcl_NC_042505.1_prot_YP_009646796.1_11 and atpE [AtCg00470] and (lcl_LVLJ01004052.1_prot_OAE18513.1_16399 or lcl_NC_042505.1_prot_YP_009646820.1_35) | -
PSII_h: photosystem II | 2 H2O, water [chloroplast] + 4 H+, proton [chloroplast] + 4 Photon [chloroplast] + 2 Plastoquinone-9 [chloroplast] => O2, oxygen [chloroplast] + 2 Plastoquinol-9 [chloroplast] + 4 H+, proton [thylakoidLumen] | several | 1.10.3.9 | (lcl_NC_042505.1_prot_YP_009646806.1_21 and psbK [AtCg00070] and lcl_NC_042505.1_prot_YP_009646803.1_18 and lcl_NC_042505.1_prot_YP_009646789.1_4 and lcl_NC_042505.1_prot_YP_009646808.1_23 and lcl_NC_042505.1_prot_YP_009646809.1_24 and lcl_NC_042505.1_prot_YP_009646810.1_25 and lcl_NC_042505.1_prot_YP_009646827.1_42 and lcl_NC_042505.1_prot_YP_009646828.1_43 and lcl_NC_042505.1_prot_YP_009646829.1_44 and lcl_NC_042505.1_prot_YP_009646830.1_45 and lcl_NC_042505.1_prot_YP_009646838.1_53 and lcl_NC_042505.1_prot_YP_009646839.1_54 and lcl_NC_042505.1_prot_YP_009646840.1_55 and psbH [AtCg00710] and PSBP-1 [At1g06680] and NPQ4 [At1g44575] and PSBY [At1g67740] and PSBR [At1g79040] and PSBX [At2g06520] and PSBW [At2g30570] and PSBTN [At3g21055] and PSBO2 [At3g50820] and PSBQ-2 [At4g05180]) or (lcl_NC_042505.1_prot_YP_009646806.1_21 and psbK [AtCg00070] and lcl_NC_042505.1_prot_YP_009646803.1_18 and lcl_NC_042505.1_prot_YP_009646789.1_4 and lcl_NC_042505.1_prot_YP_009646808.1_23 and lcl_NC_042505.1_prot_YP_009646809.1_24 and lcl_NC_042505.1_prot_YP_009646810.1_25 and lcl_NC_042505.1_prot_YP_009646827.1_42 and lcl_NC_042505.1_prot_YP_009646828.1_43 and lcl_NC_042505.1_prot_YP_009646829.1_44 and lcl_NC_042505.1_prot_YP_009646830.1_45 and lcl_NC_042505.1_prot_YP_009646838.1_53 and lcl_NC_042505.1_prot_YP_009646839.1_54 and lcl_NC_042505.1_prot_YP_009646840.1_55 and psbH [AtCg00710] and PSBP-1 [At1g06680] and NPQ4 [At1g44575] and PSBY [At1g67740] and PSBR [At1g79040] and PSBX [At2g06520] and PSBW [At2g30570] and PSBTN [At3g21055] and PSBO2 [At3g50820] and PSBQA [At4g21280]) or (lcl_NC_042505.1_prot_YP_009646806.1_21 and psbK [AtCg00070] and lcl_NC_042505.1_prot_YP_009646803.1_18 and lcl_NC_042505.1_prot_YP_009646789.1_4 and lcl_NC_042505.1_prot_YP_009646808.1_23 and lcl_NC_042505.1_prot_YP_009646809.1_24 and lcl_NC_042505.1_prot_YP_009646810.1_25 and lcl_NC_042505.1_prot_YP_009646827.1_42 and lcl_NC_042505.1_prot_YP_009646828.1_43 and lcl_NC_042505.1_prot_YP_009646829.1_44 and lcl_NC_042505.1_prot_YP_009646830.1_45 and lcl_NC_042505.1_prot_YP_009646838.1_53 and lcl_NC_042505.1_prot_YP_009646839.1_54 and lcl_NC_042505.1_prot_YP_009646840.1_55 and psbH [AtCg00710] and PSBP-1 [At1g06680] and NPQ4 [At1g44575] and PSBY [At1g67740] and PSBR [At1g79040] and PSBX [At2g06520] and PSBW [At2g30570] and PSBTN [At3g21055] and PSBQ-2 [At4g05180] and PSBO1 [At5g66570]) or (lcl_NC_042505.1_prot_YP_009646806.1_21 and psbK [AtCg00070] and lcl_NC_042505.1_prot_YP_009646803.1_18 and lcl_NC_042505.1_prot_YP_009646789.1_4 and lcl_NC_042505.1_prot_YP_009646808.1_23 and lcl_NC_042505.1_prot_YP_009646809.1_24 and lcl_NC_042505.1_prot_YP_009646810.1_25 and lcl_NC_042505.1_prot_YP_009646827.1_42 and lcl_NC_042505.1_prot_YP_009646828.1_43 and lcl_NC_042505.1_prot_YP_009646829.1_44 and lcl_NC_042505.1_prot_YP_009646830.1_45 and lcl_NC_042505.1_prot_YP_009646838.1_53 and lcl_NC_042505.1_prot_YP_009646839.1_54 and lcl_NC_042505.1_prot_YP_009646840.1_55 and psbH [AtCg00710] and PSBP-1 [At1g06680] and NPQ4 [At1g44575] and PSBY [At1g67740] and PSBR [At1g79040] and PSBX [At2g06520] and PSBW [At2g30570] and PSBTN [At3g21055] and PSBQA [At4g21280] and PSBO1 [At5g66570]) | -
R08409: Plastoquinol:oxidized-plastocyanin oxidoreductase | 2 H+, proton [chloroplast] + 2 Oxidized plastocyanin [chloroplast] + Plastoquinol-9 [chloroplast] => 2 Reduced plastocyanin [chloroplast] + Plastoquinone-9 [chloroplast] + 4 H+, proton [thylakoidLumen] | several | 7.1.1.6 | - | -